One subsystem of BPE_RA8 (Devlin-Moyer/macaw), a genome-scale metabolic model of an organism or community that the file does not name: 5 reactions and 13 genes.

- (S)-3-hydroxy-3-methylglutaryl-CoA -> acetoacetate + acetyl-CoA in the system. hydroxymethylglutaryl-CoA lyase (EC 4.1.3.4), encoded by BP0556 or BP3695 or BP3847.
- (S)-3-hydroxy-3-methylglutaryl-CoA <-> 3-methylglutaconyl-CoA + H2O in the system. methylglutaconyl-CoA hydratase;3-methylglutaconyl-CoA hydratase;methylglutaconyl-CoA hydratase, mitochondrial (EC 4.2.1.18), encoded by BP1702.
- ETF-Oxidized + isovaleryl-CoA + H+ -> 3-methylcrotonyl-CoA + ETF-Reduced in the system. isovaleryl-CoA:FAD oxidoreductase;isovaleryl-CoA dehydrogenase (EC 1.3.8.4), encoded by BP0670 or BP2340.
- 3-methylcrotonyl-CoA + ATP + hydrogencarbonate -> ADP + H+ + phosphate + 3-methylglutaconyl-CoA in the system. 3-methylcrotonyl-CoA carboxylase (EC 6.4.1.4), encoded by BP0448 or BP0449.
- 2-oxoglutarate + L-leucine <-> 4-methyl-2-oxopentanoate + L-glutamate in the system. leucine transaminase;L-leucine:2-oxoglutarate aminotransferas;L-leucine:2-oxoglutarate aminotransferase;leucine aminotransferase (EC 2.6.1.6, 2.6.1.42), encoded by BP0103 or BP0769 or BP2858 or BP3398 or BP3571.

Subsystem: L-leucine degradation I